# Metabolic pathways - Clostridium argentinense (part 5 of 5)
KEGG pathway carg01100
Organism: Clostridium argentinense (Prokaryotes > Bacteria > Clostridia > Clostridium)
Projected from a reference pathway through KEGG orthologs, so not all of it need apply to this organism.

[Further reactions]
D-Tagatose 6-phosphate <=> D-Tagatose 1,6-bisphosphate. UTP + D-Tagatose 6-phosphate <=> UDP + D-Tagatose 1,6-bisphosphate (R03238, EC 2.7.1.11). Catalysed by 6-phosphofructokinase 1: RSJ17_17945.
D-Tagatose 6-phosphate <=> D-Tagatose 1,6-bisphosphate. ITP + D-Tagatose 6-phosphate <=> IDP + D-Tagatose 1,6-bisphosphate (R03239, EC 2.7.1.11). Catalysed by 6-phosphofructokinase 1: RSJ17_17945.
Agmatine <=> N-Carbamoylputrescine. Agmatine + H2O <=> N-Carbamoylputrescine + Ammonia (R01416, EC 3.5.3.12). Catalysed by agmatine deiminase: RSJ17_17545.
4-Aminobutyraldehyde <=> 4-Aminobutanoate. 4-Aminobutyraldehyde + NADP+ + H2O <=> 4-Aminobutanoate + NADPH + H+ (R01986, EC 1.2.1.3). Catalysed by aldehyde dehydrogenase (NAD+): RSJ17_03050.
4-Aminobutyraldehyde <=> 4-Aminobutanoate. 4-Aminobutyraldehyde + NAD+ + H2O <=> 4-Aminobutanoate + NADH + H+ (R02549, EC 1.2.1.3). Catalysed by aldehyde dehydrogenase (NAD+): RSJ17_03050.
Putrescine <=> N-Acetylputrescine. Acetyl-CoA + Putrescine <=> CoA + N-Acetylputrescine (R01154, EC 2.3.1.57). Catalysed by diamine N-acetyltransferase: RSJ17_06815, RSJ17_06950, RSJ17_09865, RSJ17_18685.
5-Hydroxy-N-formylkynurenine <=> 5-Hydroxykynurenine. 5-Hydroxy-N-formylkynurenine + H2O <=> 5-Hydroxykynurenine + Formate (R04911, EC 3.5.1.9). Catalysed by arylformamidase: RSJ17_09730.
L-Noradrenaline <=> 3,4-Dihydroxymandelaldehyde. L-Noradrenaline + H2O + Oxygen <=> 3,4-Dihydroxymandelaldehyde + Ammonia + Hydrogen peroxide (R02532, EC 1.4.3.4). Catalysed by monoamine oxidase: RSJ17_18175.
3,4-Dihydroxymandelaldehyde <=> L-Adrenaline. L-Adrenaline + H2O + Oxygen <=> 3,4-Dihydroxymandelaldehyde + Methylamine + Hydrogen peroxide (R02919, EC 1.4.3.4). Catalysed by monoamine oxidase: RSJ17_18175.
L-Metanephrine <=> 3-Methoxy-4-hydroxyphenylglycolaldehyde. L-Metanephrine + H2O + Oxygen <=> 3-Methoxy-4-hydroxyphenylglycolaldehyde + Hydrogen peroxide + Methylamine (R04894, EC 1.4.3.4). Catalysed by monoamine oxidase: RSJ17_18175.
3,4-Dihydroxymandelaldehyde <=> 3,4-Dihydroxyphenylethyleneglycol. 3,4-Dihydroxyphenylethyleneglycol + NAD+ <=> 3,4-Dihydroxymandelaldehyde + NADH + H+ (R04880, EC 1.1.1.1). Catalysed by S-(hydroxymethyl)glutathione dehydrogenase / alcohol dehydrogenase: RSJ17_17045; acetaldehyde dehydrogenase / alcohol dehydrogenase: RSJ17_04940.
L-Normetanephrine <=> 3-Methoxy-4-hydroxyphenylglycolaldehyde. L-Normetanephrine + H2O + Oxygen <=> 3-Methoxy-4-hydroxyphenylglycolaldehyde + Ammonia + Hydrogen peroxide (R04893, EC 1.4.3.4). Catalysed by monoamine oxidase: RSJ17_18175.
Creatinine <=> Creatine. Creatinine + H2O <=> Creatine (R01884, EC 3.5.2.10). Catalysed by creatinine amidohydrolase: RSJ17_07700.
3'-Phosphoadenylyl sulfate <=> Adenylyl sulfate. 3'-Phosphoadenylyl sulfate + H2O <=> Adenylyl sulfate + Orthophosphate (R00508, EC 3.1.3.7). Catalysed by bifunctional oligoribonuclease and PAP phosphatase NrnA: RSJ17_14360.
sn-Glycerol 3-phosphate <=> Glycerone phosphate. sn-Glycerol 3-phosphate + NAD+ <=> Glycerone phosphate + NADH + H+ (R00842, EC 1.1.1.94). Catalysed by glycerol-3-phosphate dehydrogenase (NAD(P)+): RSJ17_08965.
sn-Glycerol 3-phosphate <=> Glycerone phosphate. sn-Glycerol 3-phosphate + NADP+ <=> Glycerone phosphate + NADPH + H+ (R00844, EC 1.1.1.94). Catalysed by glycerol-3-phosphate dehydrogenase (NAD(P)+): RSJ17_08965.
sn-Glycerol 3-phosphate <=> Glycerol. ATP + Glycerol <=> ADP + sn-Glycerol 3-phosphate (R00847, EC 2.7.1.30). Catalysed by glycerol kinase: RSJ17_02645, RSJ17_05765.
sn-Glycerol 3-phosphate <=> Glycerone phosphate. sn-Glycerol 3-phosphate + FAD <=> Glycerone phosphate + FADH2 (R00848, EC 1.1.5.3). Catalysed by glycerol-3-phosphate dehydrogenase: RSJ17_02650, RSJ17_02665, RSJ17_11945.
1,2-Diacyl-sn-glycerol <=> Phosphatidate. ATP + 1,2-Diacyl-sn-glycerol <=> ADP + Phosphatidate (R02240, EC 2.7.1.107). Catalysed by diacylglycerol kinase (ATP): RSJ17_13940.
Diglucosyldiacylglycerol <=> Glycerophosphoglycoglycerolipid. Phosphatidylglycerol + Diglucosyldiacylglycerol <=> 1,2-Diacyl-sn-glycerol + Glycerophosphoglycoglycerolipid (R05081, EC 2.7.8.20). Catalysed by lipoteichoic acid synthase: RSJ17_13145.
1,2-Diacyl-sn-glycerol <=> 1,2-Diacyl-3-alpha-D-glucosyl-sn-glycerol. UDP-glucose + 1,2-Diacyl-sn-glycerol <=> UDP + 1,2-Diacyl-3-alpha-D-glucosyl-sn-glycerol (R10850, EC 2.4.1.337). Catalysed by 1,2-diacylglycerol 3-alpha-glucosyltransferase: RSJ17_11020.
alpha-Kojibiosyldiacylglycerol <=> Glycerophosphoglycoglycerolipid. Phosphatidylglycerol + alpha-Kojibiosyldiacylglycerol <=> 1,2-Diacyl-sn-glycerol + Glycerophosphoglycoglycerolipid (R10849, EC 2.7.8.20). Catalysed by lipoteichoic acid synthase: RSJ17_13145.
N-Acetyl-D-glucosamine 6-phosphate <=> D-Glucosamine 6-phosphate. N-Acetyl-D-glucosamine 6-phosphate + H2O <=> D-Glucosamine 6-phosphate + Acetate (R02059, EC 3.5.1.25). Catalysed by N-acetylglucosamine-6-phosphate deacetylase: RSJ17_13345, RSJ17_13770.
Ethanolamine <=> Acetaldehyde. Ethanolamine <=> Acetaldehyde + Ammonia (R00749, EC 4.3.1.7). Catalysed by ethanolamine ammonia-lyase large subunit: RSJ17_13595; ethanolamine ammonia-lyase small subunit: RSJ17_13590; ethanolamine utilization protein EutA: RSJ17_13600.
CDP-diacylglycerol <=> Phosphatidylglycerophosphate. CDP-diacylglycerol + sn-Glycerol 3-phosphate <=> CMP + Phosphatidylglycerophosphate (R01801, EC 2.7.8.5). Catalysed by CDP-diacylglycerol---glycerol-3-phosphate 3-phosphatidyltransferase: RSJ17_14305.
CDP-diacylglycerol + Phosphatidylglycerol <=> Cardiolipin. Phosphatidylglycerol + CDP-diacylglycerol <=> Cardiolipin + CMP (R02030, EC 2.7.8.41). Catalysed by cardiolipin synthase (CMP-forming): RSJ17_03885.
Cardiolipin <=> Phosphatidylglycerol. 2 Phosphatidylglycerol <=> Cardiolipin + Glycerol (R07390, EC 2.7.8.-). Catalysed by cardiolipin synthase A/B: RSJ17_00630.
D-Glucose 6-phosphate <=> D-Fructose 6-phosphate (R00771, EC 5.3.1.9). Catalysed by glucose-6-phosphate isomerase: RSJ17_19725.
D-Ornithine <=> (2R,4S)-2,4-Diaminopentanoate (R02461, EC 5.4.3.5). Catalysed by D-ornithine 4,5-aminomutase subunit beta: RSJ17_08695; D-ornithine 4,5-aminomutase subunit alpha: RSJ17_08690.
(2R,4S)-2,4-Diaminopentanoate <=> 2-Amino-4-oxopentanoic acid. (2R,4S)-2,4-Diaminopentanoate + H2O + NAD+ <=> 2-Amino-4-oxopentanoic acid + Ammonia + NADH + H+ (R04200, EC 1.4.1.12, 1.4.1.26). Catalysed by 2,4-diaminopentanoate dehydrogenase: RSJ17_08675.
(2R,4S)-2,4-Diaminopentanoate <=> 2-Amino-4-oxopentanoic acid. (2R,4S)-2,4-Diaminopentanoate + NADP+ + H2O <=> 2-Amino-4-oxopentanoic acid + NADPH + Ammonia + H+ (R04201, EC 1.4.1.12). Catalysed by 2,4-diaminopentanoate dehydrogenase: RSJ17_08675.
Cys-Gly <=> Glycine + L-Cysteine. Cys-Gly + H2O <=> L-Cysteine + Glycine (R00899, EC 3.4.11.1, 3.4.13.-). Catalysed by leucyl aminopeptidase: RSJ17_21635; dipeptidase D: RSJ17_09450, RSJ17_20160.
R-S-Cysteinylglycine <=> S-Substituted L-cysteine. R-S-Cysteinylglycine + H2O <=> S-Substituted L-cysteine + Glycine (R04951, EC 3.4.11.1, 3.4.13.-). Catalysed by leucyl aminopeptidase: RSJ17_21635; dipeptidase D: RSJ17_09450, RSJ17_20160.
L-Fuculose 1-phosphate <=> Glycerone phosphate. L-Fuculose 1-phosphate <=> Glycerone phosphate + (S)-Lactaldehyde (R02262, EC 4.1.2.17). Catalysed by L-fuculose-phosphate aldolase: RSJ17_06215.
Nitroalkane <=> Nitrite. Ethylnitronate + Oxygen + Reduced FMN <=> Acetaldehyde + Nitrite + FMN + H2O (R00025, EC 1.13.12.16). Catalysed by nitronate monooxygenase: RSJ17_20190.
L-Asparagine <=> L-Aspartate. ATP + L-Aspartate + Ammonia <=> AMP + Diphosphate + L-Asparagine (R00483, EC 6.3.1.1). Catalysed by aspartate--ammonia ligase: RSJ17_15380.
L-Asparagine <=> L-Aspartate. L-Asparagine + H2O <=> L-Aspartate + Ammonia (R00485, EC 3.5.1.1). Catalysed by L-asparaginase: RSJ17_08980.
L-Asparagine <=> L-Aspartate. ATP + L-Aspartate + L-Glutamine + H2O <=> AMP + Diphosphate + L-Asparagine + L-Glutamate (R00578, EC 6.3.5.4). Catalysed by asparagine synthase (glutamine-hydrolysing): RSJ17_10960.
ITP <=> IMP. ITP + H2O <=> IMP + Diphosphate (R00720, EC 3.6.1.66). Catalysed by XTP/dITP diphosphohydrolase: RSJ17_06835, RSJ17_11260, RSJ17_15130.
Ethanol <=> Acetaldehyde. Ethanol + NAD+ <=> Acetaldehyde + NADH + H+ (R00754, EC 1.1.1.1). Catalysed by S-(hydroxymethyl)glutathione dehydrogenase / alcohol dehydrogenase: RSJ17_17045; acetaldehyde dehydrogenase / alcohol dehydrogenase: RSJ17_04940.
P1,P4-Bis(5'-uridyl) tetraphosphate <=> UTP. P1,P4-Bis(5'-uridyl) tetraphosphate + H2O <=> UTP + UMP (R00969, EC 3.6.1.17). Catalysed by bis(5'-nucleosidyl)-tetraphosphatase: RSJ17_06095.
D-Ribose <=> D-Ribose 5-phosphate. ATP + D-Ribose <=> ADP + D-Ribose 5-phosphate (R01051, EC 2.7.1.15). Catalysed by ribokinase: RSJ17_07540.
ADP-ribose <=> D-Ribose 5-phosphate. ADP-ribose + H2O <=> AMP + D-Ribose 5-phosphate (R01054, EC 3.6.1.13, 3.6.1.-). Catalysed by ADP-ribose diphosphatase: RSJ17_12225.
Butanal <=> Butanoyl-CoA. Butanal + CoA + NAD+ <=> Butanoyl-CoA + NADH + H+ (R01172, EC 1.2.1.10). Catalysed by acetaldehyde dehydrogenase (acetylating): RSJ17_13575, RSJ17_18880; acetaldehyde dehydrogenase / alcohol dehydrogenase: RSJ17_04940.
Butanoylphosphate <=> Butanoyl-CoA. Butanoyl-CoA + Orthophosphate <=> CoA + Butanoylphosphate (R01174, EC 2.3.1.19). Catalysed by phosphate butyryltransferase: RSJ17_03985, RSJ17_08060.
P1,P4-Bis(5'-guanosyl) tetraphosphate <=> GTP. P1,P4-Bis(5'-guanosyl) tetraphosphate + H2O <=> GTP + GMP (R01232, EC 3.6.1.17). Catalysed by bis(5'-nucleosidyl)-tetraphosphatase: RSJ17_06095.
Cob(I)alamin <=> Cobamide coenzyme. ATP + Cob(I)alamin <=> Triphosphate + Cobamide coenzyme (R01492, EC 2.5.1.154, 2.5.1.17). Catalysed by cob(I)alamin adenosyltransferase: RSJ17_04730; ethanolamine utilization cobalamin adenosyltransferase: RSJ17_13565; cob(I)alamin adenosyltransferase: RSJ17_06345, RSJ17_07855.
Deoxycytidine <=> dCMP. dCMP + H2O <=> Deoxycytidine + Orthophosphate (R01664, EC 3.1.3.5). Catalysed by 5'/3'-nucleotidase: RSJ17_03395; 5'-nucleotidase / UDP-sugar diphosphatase: RSJ17_17980.
Butanoylphosphate <=> Butanoic acid. ATP + Butanoic acid <=> ADP + Butanoylphosphate (R01688, EC 2.7.2.7). Catalysed by butyrate kinase: RSJ17_03980, RSJ17_03990.
Butanoic acid <=> Butanoyl-CoA. Butanoyl-CoA + Acetate <=> Butanoic acid + Acetyl-CoA (R01179, EC 2.8.3.8). Catalysed by acetate CoA/acetoacetate CoA-transferase alpha subunit: RSJ17_05335; acetate CoA/acetoacetate CoA-transferase beta subunit: RSJ17_05330.
(R)-S-Lactoylglutathione <=> (R)-Lactate. (R)-S-Lactoylglutathione + H2O <=> Glutathione + (R)-Lactate (R01736, EC 3.1.2.6). Catalysed by hydroxyacylglutathione hydrolase: RSJ17_08625.
2-Keto-D-gluconic acid <=> D-Gluconic acid. D-Gluconic acid + NADP+ <=> 2-Keto-D-gluconic acid + NADPH + H+ (R01739, EC 1.1.1.215). Catalysed by glyoxylate/hydroxypyruvate/2-ketogluconate reductase: RSJ17_13105.
O-Acetyl-L-homoserine <=> L-Homoserine. Acetyl-CoA + L-Homoserine <=> CoA + O-Acetyl-L-homoserine (R01776, EC 2.3.1.31). Catalysed by homoserine O-acetyltransferase/O-succinyltransferase: RSJ17_19050.
Imidazole-4-acetaldehyde <=> Imidazole-4-acetate. Imidazole-4-acetaldehyde + NAD+ + H2O <=> Imidazole-4-acetate + NADH + H+ (R04065, EC 1.2.1.3). Catalysed by aldehyde dehydrogenase (NAD+): RSJ17_03050.
N-Methylhistamine <=> Methylimidazole acetaldehyde. N-Methylhistamine + H2O + Oxygen <=> Methylimidazole acetaldehyde + Ammonia + Hydrogen peroxide (R04674, EC 1.4.3.4). Catalysed by monoamine oxidase: RSJ17_18175.
Nicotinamide-beta-riboside <=> Nicotinamide. Nicotinamide-beta-riboside + Orthophosphate <=> Nicotinamide + alpha-D-Ribose 1-phosphate (R02294, EC 2.4.2.1). Catalysed by purine-nucleoside phosphorylase: RSJ17_12195, RSJ17_12200.
Nicotinamide-beta-riboside <=> Nicotinamide D-ribonucleotide. Nicotinamide D-ribonucleotide + H2O <=> Nicotinamide-beta-riboside + Orthophosphate (R02323, EC 3.1.3.5). Catalysed by 5'/3'-nucleotidase: RSJ17_03395; 5'-nucleotidase / UDP-sugar diphosphatase: RSJ17_17980.
Nicotinamide D-ribonucleotide <=> NAD+. NAD+ + H2O <=> AMP + Nicotinamide D-ribonucleotide (R00103, EC 3.6.1.22). Catalysed by NAD+ diphosphatase: RSJ17_01030.
Nicotinamide D-ribonucleotide <=> NAD+. ATP + Nicotinamide D-ribonucleotide <=> Diphosphate + NAD+ (R00137, EC 2.7.7.18). Catalysed by nicotinate-nucleotide adenylyltransferase: RSJ17_14140.
Deoxycytidine <=> Deoxyuridine. Deoxycytidine + H2O <=> Deoxyuridine + Ammonia (R02485, EC 3.5.4.5). Catalysed by cytidine deaminase: RSJ17_13935, RSJ17_19225.
Deoxyuridine <=> dUMP. ATP + Deoxyuridine <=> ADP + dUMP (R02099, EC 2.7.1.21). Catalysed by thymidine kinase: RSJ17_21235.
Deoxyuridine <=> dUMP. dUMP + H2O <=> Deoxyuridine + Orthophosphate (R02102, EC 3.1.3.5). Catalysed by 5'/3'-nucleotidase: RSJ17_03395; 5'-nucleotidase / UDP-sugar diphosphatase: RSJ17_17980.
Deoxyuridine <=> Uracil. Deoxyuridine + Orthophosphate <=> Uracil + 2-Deoxy-D-ribose 1-phosphate (R02484, EC 2.4.2.2, 2.4.2.1). Catalysed by pyrimidine-nucleoside phosphorylase: deoA; purine-nucleoside phosphorylase: RSJ17_12195, RSJ17_12200.
(R)-S-Lactoylglutathione <=> Methylglyoxal. (R)-S-Lactoylglutathione <=> Glutathione + Methylglyoxal (R02530, EC 4.4.1.5). Catalysed by lactoylglutathione lyase: RSJ17_15650, RSJ17_17630, RSJ17_20350.
beta-D-Fructose 6-phosphate <=> alpha-D-Glucose 6-phosphate. alpha-D-Glucose 6-phosphate <=> beta-D-Fructose 6-phosphate (R02740, EC 5.3.1.9). Catalysed by glucose-6-phosphate isomerase: RSJ17_19725.
2-Deoxy-D-ribose 1-phosphate <=> 2-Deoxy-D-ribose 5-phosphate (R02749, EC 5.4.2.7). Catalysed by phosphopentomutase: RSJ17_12205.
2-Deoxy-D-ribose 5-phosphate <=> D-Glyceraldehyde 3-phosphate. 2-Deoxy-D-ribose 5-phosphate <=> D-Glyceraldehyde 3-phosphate + Acetaldehyde (R01066, EC 4.1.2.4). Catalysed by deoxyribose-phosphate aldolase: RSJ17_11090.
2-Deoxy-D-ribose 5-phosphate <=> Deoxyribose. 2-Deoxy-D-ribose 5-phosphate + ADP <=> Deoxyribose + ATP (R02750, EC 2.7.1.15). Catalysed by ribokinase: RSJ17_07540.
3-Oxoacyl-[acyl-carrier protein] <=> (3R)-3-Hydroxyacyl-[acyl-carrier protein]. (3R)-3-Hydroxyacyl-[acyl-carrier protein] + NADP+ <=> 3-Oxoacyl-[acyl-carrier protein] + NADPH + H+ (R02767, EC 1.1.1.100). Catalysed by 3-oxoacyl-[acyl-carrier protein] reductase: RSJ17_01810, RSJ17_05900.
(3R)-3-Hydroxyacyl-[acyl-carrier protein] <=> trans-2,3-Dehydroacyl-[acyl-carrier protein]. (3R)-3-Hydroxyacyl-[acyl-carrier protein] <=> trans-2,3-Dehydroacyl-[acyl-carrier protein] + H2O (R10208, EC 4.2.1.59). Catalysed by 3-hydroxyacyl-[acyl-carrier-protein] dehydratase: RSJ17_01825.
UDP-N-acetylmuramoyl-L-alanine <=> UDP-N-acetylmuramoyl-L-alanyl-D-glutamate. ATP + UDP-N-acetylmuramoyl-L-alanine + D-Glutamate <=> ADP + Orthophosphate + UDP-N-acetylmuramoyl-L-alanyl-D-glutamate (R02783, EC 6.3.2.9). Catalysed by UDP-N-acetylmuramoylalanine--D-glutamate ligase: RSJ17_03345, RSJ17_18800.
UDP-N-acetylmuramoyl-L-alanyl-gamma-D-glutamyl-L-lysine <=> UDPMurNAc(oyl-L-Ala-D-gamma-Glu-L-Lys-D-Ala-D-Ala). ATP + UDP-N-acetylmuramoyl-L-alanyl-gamma-D-glutamyl-L-lysine + D-Alanyl-D-alanine <=> ADP + Orthophosphate + UDPMurNAc(oyl-L-Ala-D-gamma-Glu-L-Lys-D-Ala-D-Ala) (R04573, EC 6.3.2.10). Catalysed by UDP-N-acetylmuramoyl-tripeptide--D-alanyl-D-alanine ligase: RSJ17_12575.
UDPMurNAc(oyl-L-Ala-D-gamma-Glu-L-Lys-D-Ala-D-Ala) <=> MurAc(oyl-L-Ala-D-gamma-Glu-L-Lys-D-Ala-D-Ala)-diphospho-undecaprenol. UDPMurNAc(oyl-L-Ala-D-gamma-Glu-L-Lys-D-Ala-D-Ala) + di-trans,poly-cis-Undecaprenyl phosphate <=> UMP + MurAc(oyl-L-Ala-D-gamma-Glu-L-Lys-D-Ala-D-Ala)-diphospho-undecaprenol (R05629, EC 2.7.8.13). Catalysed by phospho-N-acetylmuramoyl-pentapeptide-transferase: RSJ17_12570.
MurAc(oyl-L-Ala-D-gamma-Glu-L-Lys-D-Ala-D-Ala)-diphospho-undecaprenol <=> Undecaprenyl-diphospho-N-acetylmuramoyl-(N-acetylglucosamine)-L-alanyl-gamma-D-glutamyl-L-lysyl-D-alanyl-D-alanine. MurAc(oyl-L-Ala-D-gamma-Glu-L-Lys-D-Ala-D-Ala)-diphospho-undecaprenol + UDP-N-acetyl-alpha-D-glucosamine <=> Undecaprenyl-diphospho-N-acetylmuramoyl-(N-acetylglucosamine)-L-alanyl-gamma-D-glutamyl-L-lysyl-D-alanyl-D-alanine + UDP (R05662, EC 2.4.1.227). Catalysed by UDP-N-acetylglucosamine--N-acetylmuramyl-(pentapeptide) pyrophosphoryl-undecaprenol N-acetylglucosamine transferase: RSJ17_13015.
Undecaprenyl-diphospho-N-acetylmuramoyl-(N-acetylglucosamine)-L-alanyl-gamma-D-glutamyl-L-lysyl-D-alanyl-D-alanine <=> Undecaprenyl-diphospho-N-acetylmuramoyl-(N-acetylglucosamine)-L-alanyl-D-isoglutaminyl-L-lysyl-D-alanyl-D-alanine. ATP + Undecaprenyl-diphospho-N-acetylmuramoyl-(N-acetylglucosamine)-L-alanyl-gamma-D-glutamyl-L-lysyl-D-alanyl-D-alanine + Ammonia <=> ADP + Orthophosphate + Undecaprenyl-diphospho-N-acetylmuramoyl-(N-acetylglucosamine)-L-alanyl-D-isoglutaminyl-L-lysyl-D-alanyl-D-alanine (R05030, EC 6.3.5.13). Catalysed by lipid II isoglutaminyl synthase (glutamine-hydrolysing): RSJ17_09515; lipid II isoglutaminyl synthase (glutamine-hydrolysing): RSJ17_09520.
P1,P4-Bis(5'-xanthosyl) tetraphosphate <=> XTP. P1,P4-Bis(5'-xanthosyl) tetraphosphate + H2O <=> XTP + Xanthosine 5'-phosphate (R02805, EC 3.6.1.17). Catalysed by bis(5'-nucleosidyl)-tetraphosphatase: RSJ17_06095.
XTP <=> Xanthosine 5'-phosphate. XTP + H2O <=> Xanthosine 5'-phosphate + Diphosphate (R02720, EC 3.6.1.66). Catalysed by XTP/dITP diphosphohydrolase: RSJ17_06835, RSJ17_11260, RSJ17_15130.
5-Hydroxyindoleacetaldehyde <=> Serotonin. Serotonin + H2O + Oxygen <=> 5-Hydroxyindoleacetaldehyde + Ammonia + Hydrogen peroxide (R02908, EC 1.4.3.4). Catalysed by monoamine oxidase: RSJ17_18175.
Pantetheine <=> Pantetheine 4'-phosphate. ATP + Pantetheine <=> ADP + Pantetheine 4'-phosphate (R02971, EC 2.7.1.33). Catalysed by type III pantothenate kinase: RSJ17_03310.
3-Mercaptolactate <=> Mercaptopyruvate. 3-Mercaptolactate + NAD+ <=> Mercaptopyruvate + NADH + H+ (R03104, EC 1.1.1.27). Catalysed by L-lactate dehydrogenase: RSJ17_06980.
UDP-N-acetylmuramoyl-L-alanine <=> UDP-N-acetylmuramate. ATP + UDP-N-acetylmuramate + L-Alanine <=> ADP + Orthophosphate + UDP-N-acetylmuramoyl-L-alanine (R03193, EC 6.3.2.8). Catalysed by UDP-N-acetylmuramate--alanine ligase: RSJ17_03065, RSJ17_04150.
4-Trimethylammoniobutanal <=> 4-Trimethylammoniobutanoate. 4-Trimethylammoniobutanal + NAD+ + H2O <=> 4-Trimethylammoniobutanoate + NADH + H+ (R03283, EC 1.2.1.3). Catalysed by aldehyde dehydrogenase (NAD+): RSJ17_03050.
Pseudouridine <=> Pseudouridine 5'-phosphate. ATP + Pseudouridine <=> ADP + Pseudouridine 5'-phosphate (R03315, EC 2.7.1.83). Catalysed by pseudouridine kinase: RSJ17_11140.
2',3'-Cyclic AMP <=> 3'-AMP. 2',3'-Cyclic AMP + H2O <=> 3'-AMP (R03537, EC 3.1.4.16). Catalysed by 2',3'-cyclic-nucleotide 2'-phosphodiesterase / 3'-nucleotidase: RSJ17_17975.
3'-AMP <=> Adenosine. 3'-AMP + H2O <=> Adenosine + Orthophosphate (R01562, EC 3.1.3.6). Catalysed by 2',3'-cyclic-nucleotide 2'-phosphodiesterase / 3'-nucleotidase: RSJ17_17975; 5'/3'-nucleotidase: RSJ17_03395.
2',3'-Cyclic UMP <=> 3'-UMP. 2',3'-Cyclic UMP + H2O <=> 3'-UMP (R03538, EC 3.1.4.16). Catalysed by 2',3'-cyclic-nucleotide 2'-phosphodiesterase / 3'-nucleotidase: RSJ17_17975.
3'-UMP <=> Uridine. 3'-UMP + H2O <=> Uridine + Orthophosphate (R01877, EC 3.1.3.6). Catalysed by 2',3'-cyclic-nucleotide 2'-phosphodiesterase / 3'-nucleotidase: RSJ17_17975; 5'/3'-nucleotidase: RSJ17_03395.
Butanal <=> 1-Butanol. Butanal + NADH + H+ <=> 1-Butanol + NAD+ (R03544, EC 1.1.1.-). Catalysed by butanol dehydrogenase: RSJ17_06480.
Butanal <=> 1-Butanol. Butanal + NADPH + H+ <=> 1-Butanol + NADP+ (R03545, EC 1.1.1.-). Catalysed by butanol dehydrogenase: RSJ17_06480.
Carbamate <=> Carbamoyl phosphate. ATP + Carbamate <=> ADP + Carbamoyl phosphate (R01395, EC 2.7.2.2, 6.3.5.5). Catalysed by carbamate kinase: RSJ17_00725, RSJ17_06335, RSJ17_17075, RSJ17_18470; carbamoyl-phosphate synthase large subunit: RSJ17_12860.
D-Allose 6-phosphate <=> D-Allulose 6-phosphate (R09030, EC 5.3.1.6). Catalysed by ribose 5-phosphate isomerase B: RSJ17_21195.
L-Selenocysteine <=> L-Alanine + Hydrogen selenide. L-Selenocysteine + Reduced acceptor <=> Hydrogen selenide + L-Alanine + Acceptor (R03599, EC 4.4.1.16). Catalysed by cysteine desulfurase / selenocysteine lyase: RSJ17_04355.
Hydrogen selenide <=> Selenophosphoric acid. ATP + Hydrogen selenide + H2O <=> AMP + Selenophosphoric acid + Orthophosphate (R03595, EC 2.7.9.3). Catalysed by selenide, water dikinase: RSJ17_14105.
Selenophosphoric acid <=> L-Selenocysteinyl-tRNA(Sec). L-Seryl-tRNA(Sec) + Selenophosphoric acid <=> L-Selenocysteinyl-tRNA(Sec) + Orthophosphate (R08219, EC 2.9.1.1). Catalysed by L-seryl-tRNA(Ser) seleniumtransferase: RSJ17_14100.
Glutaminyl-tRNA <=> L-Glutamine. ATP + L-Glutamine + tRNA(Gln) <=> AMP + Diphosphate + Glutaminyl-tRNA (R03652, EC 6.1.1.18). Catalysed by glutaminyl-tRNA synthetase: RSJ17_07110, RSJ17_18180.
Aminoacetone <=> Methylglyoxal. Aminoacetone + H2O + Oxygen <=> Methylglyoxal + Ammonia + Hydrogen peroxide (R02529, EC 1.4.3.4). Catalysed by monoamine oxidase: RSJ17_18175.
Phylloquinone <=> Phylloquinol. Phylloquinone + NADH + H+ <=> Phylloquinol + NAD+ (R03816, EC 1.6.5.2). Catalysed by NAD(P)H dehydrogenase (quinone): RSJ17_07535.
2',3'-Cyclic CMP <=> 3'-CMP. 2',3'-Cyclic CMP + H2O <=> 3'-CMP (R03929, EC 3.1.4.16). Catalysed by 2',3'-cyclic-nucleotide 2'-phosphodiesterase / 3'-nucleotidase: RSJ17_17975.
3'-CMP <=> Cytidine. 3'-CMP + H2O <=> Cytidine + Orthophosphate (R02370, EC 3.1.3.6). Catalysed by 2',3'-cyclic-nucleotide 2'-phosphodiesterase / 3'-nucleotidase: RSJ17_17975; 5'/3'-nucleotidase: RSJ17_03395.
2-Methylbut-2-enoyl-CoA <=> (S)-2-Methylbutanoyl-CoA. (S)-2-Methylbutanoyl-CoA + Acceptor <=> 2-Methylbut-2-enoyl-CoA + Reduced acceptor (R03172, EC 1.3.8.1). Catalysed by butyryl-CoA dehydrogenase: RSJ17_19860.
O-1-Alk-1-enyl-2-acyl-sn-glycero-3-phosphoethanolamine <=> 1-Alkenyl-2-acylglycerol. O-1-Alk-1-enyl-2-acyl-sn-glycero-3-phosphoethanolamine + H2O <=> 1-Alkenyl-2-acylglycerol + Ethanolamine phosphate (R07381, EC 3.1.4.3). Catalysed by phospholipase C: RSJ17_11775; phospholipase C / alpha-toxin: RSJ17_10090.
5-Hydroxyindoleacetaldehyde <=> 5-Hydroxyindoleacetate. 5-Hydroxyindoleacetaldehyde + NAD+ + H2O <=> 5-Hydroxyindoleacetate + H+ + NADH (R04903, EC 1.2.1.3). Catalysed by aldehyde dehydrogenase (NAD+): RSJ17_03050.
5-Hydroxykynurenamine <=> 4,6-Dihydroxyquinoline. 5-Hydroxykynurenamine + H2O + Oxygen <=> 4,6-Dihydroxyquinoline + Ammonia + Hydrogen peroxide + H2O (R04908, EC 1.4.3.4). Catalysed by monoamine oxidase: RSJ17_18175.
L-Selenocystathionine <=> Selenohomocysteine. L-Selenocystathionine + H2O <=> Selenohomocysteine + Ammonia + Pyruvate (R04941, EC 4.4.1.13). Catalysed by cysteine-S-conjugate beta-lyase: RSJ17_16690; cysteine-S-conjugate beta-lyase: RSJ17_06825, RSJ17_10825, RSJ17_17690.
L-Selenomethionine <=> Methaneselenol. L-Selenomethionine + H2O <=> Methaneselenol + Ammonia + 2-Oxobutanoate (R04770, EC 4.4.1.11). Catalysed by methionine-gamma-lyase: RSJ17_06900.
L-Selenomethionine <=> Selenomethionyl-tRNA(Met). ATP + L-Selenomethionine + tRNA(Met) <=> AMP + Diphosphate + Selenomethionyl-tRNA(Met) (R04773, EC 6.1.1.10). Catalysed by methionyl-tRNA synthetase: RSJ17_21590.
2',3'-Cyclic GMP <=> Guanosine 3'-phosphate. 2',3'-Cyclic GMP + H2O <=> Guanosine 3'-phosphate (R05135, EC 3.1.4.16). Catalysed by 2',3'-cyclic-nucleotide 2'-phosphodiesterase / 3'-nucleotidase: RSJ17_17975.
Guanosine 3'-phosphate <=> Guanosine. Guanosine 3'-phosphate + H2O <=> Guanosine + Orthophosphate (R02148, EC 3.1.3.6). Catalysed by 2',3'-cyclic-nucleotide 2'-phosphodiesterase / 3'-nucleotidase: RSJ17_17975; 5'/3'-nucleotidase: RSJ17_03395.
trans-3-Chloroacrylic acid <=> trans-3-Chloroallyl aldehyde. trans-3-Chloroallyl aldehyde + H2O <=> trans-3-Chloroacrylic acid + 2 H+ (R05237, EC 1.2.1.3). Catalysed by aldehyde dehydrogenase (NAD+): RSJ17_03050.
trans-3-Chloroallyl aldehyde <=> trans-3-Chloro-2-propene-1-ol. trans-3-Chloro-2-propene-1-ol + NAD+ <=> trans-3-Chloroallyl aldehyde + NADH + H+ (R05233, EC 1.1.1.1). Catalysed by S-(hydroxymethyl)glutathione dehydrogenase / alcohol dehydrogenase: RSJ17_17045; acetaldehyde dehydrogenase / alcohol dehydrogenase: RSJ17_04940.
cis-3-Chloroacrylic acid <=> cis-3-Chloroallyl aldehyde. cis-3-Chloroallyl aldehyde + H2O <=> cis-3-Chloroacrylic acid + 2 H+ (R05238, EC 1.2.1.3). Catalysed by aldehyde dehydrogenase (NAD+): RSJ17_03050.
cis-3-Chloroallyl aldehyde <=> cis-3-Chloro-2-propene-1-ol. cis-3-Chloro-2-propene-1-ol + NAD+ <=> cis-3-Chloroallyl aldehyde + NADH + H+ (R05234, EC 1.1.1.1). Catalysed by S-(hydroxymethyl)glutathione dehydrogenase / alcohol dehydrogenase: RSJ17_17045; acetaldehyde dehydrogenase / alcohol dehydrogenase: RSJ17_04940.
Chloroacetic acid <=> Chloroacetaldehyde. Chloroacetaldehyde + NAD+ + H2O <=> Chloroacetic acid + NADH + H+ (R05286, EC 1.2.1.3). Catalysed by aldehyde dehydrogenase (NAD+): RSJ17_03050.
Chloroacetic acid <=> Glycolate. Chloroacetic acid + H2O <=> Glycolate + Hydrochloric acid (R05287, EC 3.8.1.2). Catalysed by 2-haloacid dehalogenase: RSJ17_06370.
Cobalt-precorrin 3 <=> Cobalt-precorrin 4. Cobalt-precorrin 3 + S-Adenosyl-L-methionine <=> Cobalt-precorrin 4 + S-Adenosyl-L-homocysteine (R05809, EC 2.1.1.131). Catalysed by precorrin-3B C17-methyltransferase / cobalt-factor III methyltransferase: RSJ17_10405.
L-Allothreonine <=> Glycine. L-Allothreonine <=> Glycine + Acetaldehyde (R06171, EC 4.1.2.48). Catalysed by threonine aldolase: RSJ17_11865.
(R)-Lipoate <=> Lipoyl-AMP. ATP + (R)-Lipoate <=> Diphosphate + Lipoyl-AMP (R07770, EC 6.3.1.20). Catalysed by lipoate---protein ligase: RSJ17_08755.
Propan-2-ol <=> Acetone. Acetone + NADPH + H+ <=> Propan-2-ol + NADP+ (R01550, EC 1.1.1.80). Catalysed by isopropanol dehydrogenase (NADP+): RSJ17_06360.
Propan-2-ol <=> Acetone. Propan-2-ol + NAD+ <=> Acetone + NADH + H+ (R10703, EC 1.1.1.-). Catalysed by alcohol dehydrogenase: RSJ17_04195.
(S)-2-Aminobutanoate <=> 2-Oxobutanoate. (S)-2-Aminobutanoate + 2-Oxoglutarate <=> 2-Oxobutanoate + L-Glutamate (R10991, EC 2.6.1.42). Catalysed by branched-chain amino acid aminotransferase: RSJ17_12995, RSJ17_20405.
(R)-Lipoate <=> Enzyme N6-(lipoyl)lysine. ATP + (R)-Lipoate + [Lipoyl-carrier protein]-L-lysine <=> Protein N6-(lipoyl)lysine + AMP + Diphosphate (R11143, EC 6.3.1.20). Catalysed by lipoate---protein ligase: RSJ17_08755.
Acyl-[acyl-carrier protein] <=> Acyl phosphate. Acyl-[acyl-carrier protein] + Orthophosphate <=> Acyl phosphate + Acyl-carrier protein (R12240, EC 2.3.1.274). Catalysed by phosphate acyltransferase: RSJ17_14810.
(R)-Lipoate <=> Lipoylprotein. ATP + (R)-Lipoate + Glycine cleavage system H <=> Lipoylprotein + AMP + Diphosphate (R12433, EC 6.3.1.20). Catalysed by lipoate---protein ligase: RSJ17_08755.
Dihydrolipoate <=> Dihydrolipoyl-AMP. ATP + Dihydrolipoate <=> Dihydrolipoyl-AMP + Diphosphate (R12434). Catalysed by lipoate---protein ligase: RSJ17_08755.
Acyl-[acyl-carrier protein] + Malonyl-[acyl-carrier protein] <=> 3-Oxoacyl-[acyl-carrier protein] + CO2 + Acyl-carrier protein (R02768, EC 2.3.1.179). Catalysed by 3-oxoacyl-[acyl-carrier-protein] synthase II: RSJ17_01815.

[Other genes on the map]
RSJ17_11760: hypothetical protein [K02107]
RSJ17_16320: ATP synthase F0 subunit A [K02108]
RSJ17_21050: F0F1 ATP synthase subunit A [K02108]
RSJ17_16310: ATP synthase F0 subunit B [K02109]
RSJ17_21040: ATP synthase F0 subunit B [K02109]
RSJ17_16315: ATP synthase F0 subunit C [K02110]
RSJ17_21045: ATP synthase F0 subunit C [K02110]
RSJ17_16300: ATP synthase subunit alpha [K02111; EC 7.1.2.2, 7.2.2.1]
RSJ17_21030: ATP synthase subunit alpha [K02111; EC 7.1.2.2, 7.2.2.1]
RSJ17_16290: ATP synthase subunit beta [K02112; EC 7.1.2.2, 7.2.2.1]
RSJ17_21020: ATP synthase subunit beta [K02112; EC 7.1.2.2, 7.2.2.1]
RSJ17_16305: ATP synthase F1 subunit delta [K02113]
RSJ17_21035: F0F1 ATP synthase subunit delta [K02113]
RSJ17_16285: ATP synthase F1 subunit epsilon [K02114]
RSJ17_21015: ATP synthase F1 subunit epsilon [K02114]
RSJ17_16295: ATP synthase F1 subunit gamma [K02115]
RSJ17_21025: F0F1 ATP synthase subunit gamma [K02115]
RSJ17_11730: ATP synthase subunit A [K02117; EC 7.1.2.2, 7.2.2.1]
RSJ17_11725: V-type ATP synthase subunit B [K02118]
RSJ17_11740: V-type ATP synthase subunit C [K02119]
RSJ17_11720: V-type ATP synthase subunit D [K02120]
RSJ17_11745: V-type ATP synthase subunit E [K02121]
RSJ17_11735: V-type ATP synthase subunit F [K02122]
RSJ17_11755: V-type ATP synthase subunit I [K02123]
RSJ17_11750: V-type ATP synthase subunit K [K02124]
RSJ17_17710: hypothetical protein [K02277; EC 7.1.1.9]
RSJ17_13340: glucosamine-6-phosphate deaminase [K02564; EC 3.5.99.6]
RSJ17_05635: penicillin-binding protein [K05364]
RSJ17_08250: penicillin-binding protein 1A [K05366; EC 2.4.99.28, 3.4.16.4]
RSJ17_14220: penicillin-binding protein [K05515; EC 3.4.16.4]
RSJ17_06195: hypothetical protein [K07258; EC 3.4.16.4]
RSJ17_11300: D-alanyl-D-alanine carboxypeptidase [K07258; EC 3.4.16.4]
RSJ17_12160: D-alanyl-D-alanine carboxypeptidase [K07258; EC 3.4.16.4]
RSJ17_12185: D-alanyl-D-alanine carboxypeptidase [K07258; EC 3.4.16.4]
RSJ17_14115: D-alanyl-D-alanine carboxypeptidase [K07258; EC 3.4.16.4]
RSJ17_04810: hypothetical protein [K07260; EC 3.4.17.14]
RSJ17_18155: D-Ala-D-Ala carboxypeptidase VanY [K07260; EC 3.4.17.14]
RSJ17_20555: VanY-A/VanY-F/VanY-M family D-Ala-D-Ala carboxypeptidase [K07260; EC 3.4.17.14]
RSJ17_12585: stage V sporulation protein D [K08384]
RSJ17_12590: stage V sporulation protein D [K08384]

[Modules complete in this genome]
Cysteine biosynthesis, serine => cysteine (M00021)
GABA biosynthesis, eukaryotes, putrescine => GABA (M00135)
C1-unit interconversion, prokaryotes (M00140)
Histidine degradation, histidine => N-formiminoglutamate => glutamate (M00045)
Glycolysis, core module involving three-carbon compounds (M00002)
Gluconeogenesis, oxaloacetate => fructose-6P (M00003)
PRPP biosynthesis, ribose-5P => PRPP (M00005)
Proline biosynthesis, glutamate => proline (M00015)
Coenzyme A biosynthesis, pantothenate => CoA (M00120)
Cobalamin biosynthesis, cobyrinate a,c-diamide => cobalamin (M00122)
Glycine cleavage system (M00621)
F-type ATPase, prokaryotes and chloroplasts (M00157)
V/A-type ATPase, prokaryotes (M00159)
Phosphate acetyltransferase-acetate kinase pathway, acetyl-CoA => acetate (M00579)
Fatty acid biosynthesis, initiation (M00082)
Fatty acid biosynthesis, elongation (M00083)
Pyruvate oxidation, pyruvate => acetyl-CoA (M00307)
Phosphatidylethanolamine (PE) biosynthesis, PA => PS => PE (M00093)
Arginine biosynthesis, ornithine => arginine (M00844)
UDP-GlcNAc biosynthesis, prokaryotes, Fru-6P => UDP-GlcNAc (M00909)
Adenine ribonucleotide degradation, AMP => Urate (M00958)
Pyridoxal phosphate biosynthesis, R5P + glyceraldehyde-3P + glutamine => pyridoxal-P (M00916)
Cobalamin biosynthesis, anaerobic, uroporphyrinogen III => sirohydrochlorin => cobyrinate a,c-diamide (M00924)
UDP-MurNAc biosynthesis, Fru-6P => UDP-MurNAc (M00995)
Sulfur reduction, sulfur => sulfide (M00986)

[Related pathways]
Glycolysis / Gluconeogenesis; Citrate cycle (TCA cycle); Pentose phosphate pathway; Pentose and glucuronate interconversions; Fructose and mannose metabolism; Galactose metabolism; Fatty acid biosynthesis; Fatty acid degradation; Ubiquinone and other terpenoid-quinone biosynthesis; Oxidative phosphorylation; Arginine biosynthesis; Purine metabolism; Pyrimidine metabolism; Alanine, aspartate and glutamate metabolism; Glycine, serine and threonine metabolism; Monobactam biosynthesis; Cysteine and methionine metabolism; Valine, leucine and isoleucine degradation; Valine, leucine and isoleucine biosynthesis; Lysine biosynthesis; Lysine degradation; Arginine and proline metabolism; Carbapenem biosynthesis; Histidine metabolism; Tyrosine metabolism; Phenylalanine metabolism; Benzoate degradation; Tryptophan metabolism; Phenylalanine, tyrosine and tryptophan biosynthesis; beta-Alanine metabolism; Taurine and hypotaurine metabolism; Phosphonate and phosphinate metabolism; Selenocompound metabolism; Cyanoamino acid metabolism; D-Amino acid metabolism; Glutathione metabolism; Starch and sucrose metabolism; Amino sugar and nucleotide sugar metabolism; Streptomycin biosynthesis; O-Antigen nucleotide sugar biosynthesis; O-Antigen repeat unit biosynthesis; Exopolysaccharide biosynthesis; Peptidoglycan biosynthesis; Teichoic acid biosynthesis; Glycerolipid metabolism; Inositol phosphate metabolism; Glycerophospholipid metabolism; Pyruvate metabolism; Chloroalkane and chloroalkene degradation; Naphthalene degradation; Glyoxylate and dicarboxylate metabolism; Nitrotoluene degradation; Propanoate metabolism; Butanoate metabolism; C5-Branched dibasic acid metabolism; One carbon pool by folate; Methane metabolism; Carbon fixation by Calvin cycle; Other carbon fixation pathways; Thiamine metabolism; Riboflavin metabolism; Vitamin B6 metabolism; Nicotinate and nicotinamide metabolism; Pantothenate and CoA biosynthesis; Biotin metabolism; Lipoic acid metabolism; Folate biosynthesis; Porphyrin metabolism; Terpenoid backbone biosynthesis; Nitrogen metabolism; Sulfur metabolism; Biosynthesis of various antibiotics
